Pseudomonas_aeruginosa_PAO1_SEED_model (liaochen1988/Source_code_for_Pseudomonas_Metabolomics_Paper): Glutathione metabolism
Organism: Pseudomonas aeruginosa PAO1
7 reactions and 16 genes.
The model file names no subsystems; reactions are grouped by the subsystem or pathway that their identifiers have in BiGG, VMH, KEGG or MetaCyc, so a group may be only a fragment of its pathway.

reaction | equation | compartment | EC | gene rule | PMID
gamma-L-Glutamyl-L-cysteine:glycine ligase (ADP-forming) | ATP + Glycine + gamma-Glutamylcysteine => ADP + Phosphate + GSH + H+ | cytosol_0 | 6.3.2.3 | fig|287.6655.peg.431 | -
Glutathione:hydrogen-peroxide oxidoreductase | H2O2 + 2 GSH => 2 H2O + Oxidized glutathione | cytosol_0 | 1.11.1.9 | (fig|287.6655.peg.2999 or fig|287.6655.peg.886 or fig|287.6655.peg.1357) or (fig|287.6655.peg.1357 or fig|287.6655.peg.2999 or fig|287.6655.peg.886) | -
glutathione:NADP+ oxidoreductase | NADP + 2 GSH <=> NADPH + H+ + Oxidized glutathione | cytosol_0 | 1.6.4.2, 1.8.1.7 | fig|287.6655.peg.2140 | -
Thiosulfate:thiol sulfurtransferase | 2 GSH + H2S2O3 <=> H+ + Sulfite + Oxidized glutathione + H2S | cytosol_0 | 2.8.1.3 | fig|287.6655.peg.2180 or fig|287.6655.peg.3139 | -
glutathione gamma glutamylaminopeptidase | H2O + GSH <=> L-Glutamate + Cys-Gly | cytosol_0 | 2.3.2.2, 3.4.19.13 | fig|287.6655.peg.1410 or fig|287.6655.peg.383 or fig|287.6655.peg.173 | -
L-Glutamate:L-cysteine gamma-ligase (ADP-forming) | ATP + L-Glutamate + L-Cysteine => ADP + Phosphate + H+ + gamma-Glutamylcysteine | cytosol_0 | 6.3.2.2 | fig|287.6655.peg.5478 | -
L cysteinylglycine dipeptidase | H2O + Cys-Gly <=> Glycine + L-Cysteine | cytosol_0 | 3.4.11.1, 3.4.11.2, 3.4.11.23 | (fig|287.6655.peg.3868 or fig|287.6655.peg.3521 or fig|287.6655.peg.2908) or fig|287.6655.peg.4049 or fig|287.6655.peg.3269 | -

Genes: fig|287.6655.peg.431, fig|287.6655.peg.5478, fig|287.6655.peg.3868, fig|287.6655.peg.3521, fig|287.6655.peg.2908, fig|287.6655.peg.4049, fig|287.6655.peg.3269, fig|287.6655.peg.2999, fig|287.6655.peg.886, fig|287.6655.peg.1357, fig|287.6655.peg.1410, fig|287.6655.peg.383, fig|287.6655.peg.173, fig|287.6655.peg.2140, fig|287.6655.peg.2180, fig|287.6655.peg.3139